Pathway: Degradation of aromatic compounds - Pseudemcibacter aquimaris
KEGG pathway paqi01220
Organism: Pseudemcibacter aquimaris (Prokaryotes > Bacteria > Alphaproteobacteria > Pseudemcibacter)
Derived from the reference map by orthology, which does not show that the pathway is active here.
Class: Pathway map

Microorganisms are known to be capable of degrading diverse chemical substances including man-made chemicals in the environment that are mostly aromatic compounds. This diagram illustrates combination patterns of reaction modules for biodegradation of aromatic compounds, consisting of three main types of ring dihydroxylation modules, followed by meta- or ortho-cleavage modules, together with an optional preprocessing module for converting methyl group to carboxyl group on the aromatic ring.

Reactions
* 2-Hydroxymuconate semialdehyde => 2-Hydroxymuconate. 2-Hydroxymuconate semialdehyde + NAD+ + H2O <=> 2-Hydroxymuconate + NADH + H+ (R02762, EC 1.2.1.85). Catalysed by aminomuconate-semialdehyde/2-hydroxymuconate-6-semialdehyde dehydrogenase: KW060_12525.
* 2-Hydroxy-5-methyl-cis,cis-muconic semialdehyde => 2-Hydroxy-5-methyl-cis,cis-muconate. 2-Hydroxy-5-methyl-cis,cis-muconic semialdehyde + NAD+ + H2O <=> 2-Hydroxy-5-methyl-cis,cis-muconate + NADH + H+ (R05353, EC 1.2.1.85). Catalysed by aminomuconate-semialdehyde/2-hydroxymuconate-6-semialdehyde dehydrogenase: KW060_12525.
* 3,4-Dihydroxybenzoate => 3-Carboxy-cis,cis-muconate. 3,4-Dihydroxybenzoate + Oxygen <=> 3-Carboxy-cis,cis-muconate (R01631, EC 1.13.11.3). Catalysed by protocatechuate 3,4-dioxygenase, alpha subunit: pcaG (KW060_05920); protocatechuate 3,4-dioxygenase, beta subunit: KW060_05915.
* Phenol => 4-Hydroxybenzoate. 4-Hydroxybenzoate <=> Phenol + CO2 (R01238, EC 4.1.1.61). Catalysed by flavin prenyltransferase: KW060_13450.
* 4-Hydroxyphenylacetate => 3,4-Dihydroxyphenylacetate. 4-Hydroxyphenylacetate + Oxygen + NADH + H+ <=> 3,4-Dihydroxyphenylacetate + NAD+ + H2O (R02698, EC 1.14.14.9). Catalysed by 4-hydroxyphenylacetate 3-monooxygenase: hpaB (KW060_09985).
* 1-Hydroxymethylnaphthalene => 1-Naphthaldehyde. 1-Hydroxymethylnaphthalene + NAD+ <=> 1-Naphthaldehyde + NADH + H+ (R06917, EC 1.1.1.1). Catalysed by S-(hydroxymethyl)glutathione dehydrogenase / alcohol dehydrogenase: KW060_14845.
* (2-Naphthyl)methanol => 2-Naphthaldehyde. (2-Naphthyl)methanol + NAD+ <=> 2-Naphthaldehyde + NADH + H+ (R06927, EC 1.1.1.1). Catalysed by S-(hydroxymethyl)glutathione dehydrogenase / alcohol dehydrogenase: KW060_14845.
